PWY2 in an organism or community that the file does not name
Subsystem of filtered-Reactions.tbl (DriesClose/Validation-PaRMMoSaHN), a genome-scale metabolic model of an organism or community that the file does not name. It holds 3 reactions and 1 gene.

reaction | equation | compartment | EC | gene rule | PMID
hydrogen-peroxide:hydrogen-peroxide oxidoreductase | 2 H2O2 -> 2 H2O + O2 | cytosol | 1.11.1.6, 1.11.1.21 | NOEMGP_01435 | -
methanol:hydrogen-peroxide oxidoreductase | H2O2 + Methanol -> 2 H2O + Formaldehyde | cytosol | 1.11.1.6, 1.11.1.21 | NOEMGP_01435 | -
Hydorogen-peroxide:hydrogen-peroxide oxidoreductase | 4 O2 + 2 3-Hydroxyanthranilate -> 2 H+ + 2 H2O2 + 2 O2- + Cinnavalininate | cytosol | 1.11.1.6, 1.11.1.21 | NOEMGP_01435 | -